One subsystem of YL27 (AGStecher/OMM12-Resource), a genome-scale metabolic model of an organism or community that the file does not name: 6 reactions and 3 genes.

reaction | equation | compartment | EC | gene rule | PMID
ATP:N-acetyl-D-glucosamine 6-phosphotransferase | N-Acetyl-D-glucosamine + ATP => H+ + ADP + N-Acetyl-D-glucosamine 6-phosphate | cytosol | 2.7.1.59 | QQR10350_1 | -
N-Acetyl-D-glucosamine-6-phosphate amidohydrolase | H2O + N-Acetyl-D-glucosamine 6-phosphate => Acetate + D-Glucosamine phosphate | cytosol | 3.5.1.25, 3.5.1.80 | QQR09455_1 | -
N-Acetyl-D-galactosamine 6-phosphate amidohydrolase | H2O + N-Acetyl-D-galactosamine 6-phosphate <=> Acetate + D-Galactosamine 6-phosphate | cytosol | 3.5.1.25, 3.5.1.80 | QQR09455_1 | -
D-glucosamine-6-phosphate aminohydrolase (ketol isomerizing) | H2O + D-Glucosamine phosphate => NH3 + D-fructose-6-phosphate | cytosol | 3.5.99.6, 5.3.1.10 | QQR08876_1 | -
D-glucosamine-6-phosphate aminohydrolase (ketol isomerizing) | H2O + D-Glucosamine phosphate => NH3 + 6-O-phosphonato-beta-D-fructofuranose | cytosol | 3.5.99.6, 5.3.1.10 | QQR08876_1 | -
ATP:N-acetyl-D-glucosamine 6-phosphotransferase | ATP + N-Acetyl-beta-D-glucosamine => H+ + ADP + N-Acetyl-D-glucosamine 6-phosphate | cytosol | 2.7.1.59 | QQR10350_1 | -

Genes: QQR08876_1, QQR10350_1, QQR09455_1

Subsystem: chitin derivatives degradation